One subsystem of AGORA2 Escherichia coli 2788150, a genome-scale metabolic model of Escherichia coli 2788150, version 2.01: 23 reactions and 22 genes.

1. S-Adenosyl-L-methionine:zymosterol C-methyltransferase
   S-Adenosyl-L-methionine + zymosterol <=> S-Adenosyl-L-homocysteine + Fecosterol + H+  (cytosol)
   Genes: EC2788150_RS10885 or WP_000816232.1

2. S-Adenosyl-L-methionine: Cycloartenol Methyltransferase
   S-Adenosyl-L-methionine + Cycloartenol <=> 24-Methylenecycloartanol + S-Adenosyl-L-homocysteine + H+  (cytosol)
   Genes: WP_000816232.1 or EC2788150_RS10885

3. S-Adenosyl-L-methionine:cytochrome-c-L-lysine N6-methyltransferase
   Protein N6,N6-dimethyl-L-lysine + S-Adenosyl-L-methionine <=> Protein N6,N6,N6-trimethyl-L-lysine + S-Adenosyl-L-homocysteine  (cytosol)
   Genes: EC2788150_RS13560

4. S-Adenosyl-L-methionine:calmodulin-L-lysine N6-methyltransferase
   S-Adenosyl-L-methionine + Calmodulin L-lysine <=> S-Adenosyl-L-homocysteine + Calmodulin N6-methyl-L-lysine + H+  (cytosol)
   Genes: EC2788150_RS13560

5. S-adenosyl-L-methionine:16-methoxy-2,3-dihydro-3-hydroxytabersonine N-methyltransferase
   16-Methoxy-2,3-dihydro-3-hydroxytabersonine + S-Adenosyl-L-methionine <=> S-Adenosyl-L-homocysteine + Deacetoxyvindoline + H+  (cytosol)
   Genes: WP_000805455.1 or EC2788150_RS24145

6. S-Adenosyl-L-methionine:5,7,4-trihydroxyflavone 4-O-methyltransferase
   S-Adenosyl-L-methionine + Apigenin <=> Acacetin + S-Adenosyl-L-homocysteine + H+  (cytosol)
   Genes: EC2788150_RS16475 or WP_000098911.1

7. hydroxycinnamoyl-CoA:anthocyanidin 3,5-diglucoside 5-O-glucoside-6-O-hydroxycinnamoyltransferase
   Caffeoyl-CoA + Pelargonidin 3,5-di-beta-D-glucoside <=> CoA + H+ + Pelargonidin 3-glucoside 5-caffeoylglucoside  (cytosol)
   Genes: EC2788150_RS05940

8. hydroxycinnamoyl-CoA:anthocyanidin 3,5-diglucoside 5-O-glucoside-6-O-hydroxycinnamoyltransferase
   Caffeoyl-CoA + Delphinidin 3,5-diglucoside <=> CoA + Delphinidin 3-glucoside 5-caffoyl-glucoside + H+  (cytosol)
   Genes: EC2788150_RS05940

9. hydroxycinnamoyl-CoA:anthocyanidin 3,5-diglucoside 5-O-glucoside-6-O-hydroxycinnamoyltransferase
   4-coumaroyl-CoA(4-) + Pelargonidin 3,5-di-beta-D-glucoside <=> Pelargonidin 3-O-beta-D-glucoside 5-O-(6-coumaroyl-beta-D-glucoside) + CoA  (cytosol)
   Genes: EC2788150_RS05940

10. hydroxycinnamoyl-CoA:anthocyanidin 3,5-diglucoside 5-O-glucoside-6-O-hydroxycinnamoyltransferase
   4-coumaroyl-CoA(4-) + Delphinidin 3,5-diglucoside <=> Delphinidin 3-O-beta-D-glucoside 5-O-(6-coumaroyl-beta-D-glucoside) + CoA  (cytosol)
   Genes: EC2788150_RS05940

11. hydroxycinnamoyl-CoA:anthocyanidin 3,5-diglucoside 5-O-glucoside-6-O-hydroxycinnamoyltransferase
   Caffeoyl-CoA + Cyanin <=> Cyanidin 3-glucoside 5-caffeoylglucoside + CoA + H+  (cytosol)
   Genes: EC2788150_RS05940

12. hydroxycinnamoyl-CoA:anthocyanidin 3,5-diglucoside 5-O-glucoside-6-O-hydroxycinnamoyltransferase
   4-coumaroyl-CoA(4-) + Cyanin <=> Cyanidin 3-O-beta-D-glucoside 5-O-(6-coumaroyl-beta-D-glucoside) + CoA  (cytosol)
   Genes: EC2788150_RS05940

13. Kievitone-hydrate hydro-lyase
   Kievitone hydrate <=> H2O + Kievitone  (cytosol)
   Genes: EC2788150_RS18190

14. 4-Methylumbelliferyl-acetate acylhydrolase
   4-Methylumbelliferyl acetate + H2O <=> Acetate + H+ + Hymecromone  (cytosol)
   Genes: WP_000801832.1 or EC2788150_RS22310

15. Malonyl-CoA:anthranilate N-malonyltransferase
   anthranilate + Malonyl-CoA <=> CoA + N-Malonylanthranilate  (cytosol)
   Genes: WP_001186650.1 or EC2788150_RS23995

16. (R)-mandelate:NAD+ 2-oxidoreductase
   NAD+ + (R)-Mandelate <=> Benzoylformate + H+ + NADH  (cytosol)
   Genes: WP_001289162.1 or WP_000799956.1 or EC2788150_RS07705

17. quercetin:oxygen 2,3-oxidoreductase (decyclizing)
   O2 + Quercetin <=> 2-Protocatechoylphloroglucinolcarboxylate + carbon monoxide  (cytosol)
   Genes: WP_000639811.1

18. (R)-(+)-Citronellal:NAD+ Oxidoreductase
   H2O + NAD+ + (R)-(+)-Citronellal <=> Citronellate + 2 H+ + NADH  (cytosol)
   Genes: EC2788150_RS07705 or WP_000799956.1 or WP_001289162.1

19. (S)-(-)-Citronellal:NAD+ Oxidoreductase
   H2O + NAD+ + (S)-3,7-Dimethyloct-6-enal <=> Citronellate + 2 H+ + NADH  (cytosol)
   Genes: WP_001289162.1 or WP_000799956.1 or EC2788150_RS07705

20. thiomorpholine-3-carboxylate:NADP+ 5,6-oxidoreductase
   NADP+ + Thiomorpholine 3-carboxylate <=> 3,4-Dehydrothiomorpholine-3-carboxylate + H+ + NADPH  (cytosol)
   Genes: WP_001721247.1 or EC2788150_RS20015 or WP_001028095.1

21. thiomorpholine-3-carboxylate:NAD+ 5,6-oxidoreductase
   NAD+ + Thiomorpholine 3-carboxylate <=> 3,4-Dehydrothiomorpholine-3-carboxylate + H+ + NADH  (cytosol)
   Genes: WP_001721247.1 or EC2788150_RS20015 or WP_001028095.1

22. violaxanthin-neoxanthin isomerase (epoxide-opening)
   Violaxanthin <=> Neoxanthin  (cytosol)
   Genes: EC2788150_RS02325 or EC2788150_RS21080

23. violaxanthin-neoxanthin isomerase (epoxide-opening)
   9-cis-Neoxanthin <=> 9-cis-Violaxanthin  (cytosol)
   Genes: EC2788150_RS02325 or EC2788150_RS21080

Genes: EC2788150_RS10885, WP_000816232.1, EC2788150_RS13560, EC2788150_RS05940, EC2788150_RS18190, WP_000801832.1, EC2788150_RS22310, WP_001186650.1, EC2788150_RS23995, WP_000805455.1, EC2788150_RS24145, WP_001289162.1, WP_000799956.1, EC2788150_RS07705, WP_000639811.1, EC2788150_RS16475, WP_000098911.1, WP_001721247.1, EC2788150_RS20015, WP_001028095.1, EC2788150_RS02325, EC2788150_RS21080

Subsystem: Flavonoid, isoflavonoid, and polyphenol metabolism